One subsystem of 1262830.0 (lanl/friendlyNets), a genome-scale metabolic model of Clostridium sp. CAG:632: 6 reactions and 11 genes.
The model file names no subsystems; reactions are grouped by the subsystem or pathway that their identifiers have in BiGG, VMH, KEGG or MetaCyc, so a group may be only a fragment of its pathway.

1. (S)-methylmalonyl-CoA carboxy-lyase (propanoyl-CoA-forming), EC 4.1.1.41, 4.1.1.94, 7.2.4.3
   H+ + D-methylmalonyl-CoA → CO2 + Propionyl-CoA  (cytosol)
   Genes: CCY58815.1 or CCY58818.1 or CCY58814.1

2. propanoyl-CoA:formate C-propanoyltransferase, EC 2.3.1.-, 2.3.1.54
   CoA + 2-Oxobutyrate ⇌ Formate + Propionyl-CoA  (cytosol)
   Genes: CCY59378.1

3. propanoyl-CoA:phosphate propanoyltransferase, EC 2.3.1.-, 2.3.1.222, 2.3.1.8
   Phosphate + Propionyl-CoA ⇌ Propionyl phosphate + CoA  (cytosol)
   Genes: CCY58790.1

4. glycerone-phosphate phosphate-lyase (methylglyoxal-forming), EC 4.2.3.3
   Glycerone-phosphate → 2-Oxopropanal + Phosphate  (cytosol)
   Genes: CCY58748.1

5. Propionyladenylate:CoA propionyltransferase, EC 6.2.1.1, 6.2.1.17
   Propionyladenylate + CoA → AMP + H+ + Propionyl-CoA  (cytosol)
   Genes: CCY59012.1

6. 2-oxobutanoate:ferredoxin 2-oxidoreductase (CoA-propanoylating), EC 1.2.7.1, 1.2.7.2
   CoA + 2-Oxobutyrate + 2 Oxidizedferredoxin → CO2 + H+ + Propionyl-CoA + 2 Reducedferredoxin  (cytosol)
   Genes: CCY57673.1 or CCY57672.1 or CCY57671.1 or CCY57670.1

Subsystem: Propanoate metabolism